One subsystem of Lactobacillus reuteri strain MM34-4A (Tjmoutinho/Lactobacillus), a genome-scale metabolic model of Limosilactobacillus reuteri: 9 reactions and 6 genes.
The model file names no subsystems; reactions are grouped by the subsystem or pathway that their identifiers have in BiGG, VMH, KEGG or MetaCyc, so a group may be only a fragment of its pathway.

reaction | equation | compartment | EC | gene rule | PMID
L-Tyrosine:2-oxoglutarate aminotransferase | 2-Oxoglutarate + L-Tyrosine <-> L-Glutamate + p-hydroxyphenylpyruvate | cytosol | 2.6.1.1, 2.6.1.5, 2.6.1.57 | 1598_._290_._peg_._1409 or 1598_._290_._peg_._1461 or 1598_._290_._peg_._1983 or 1598_._290_._peg_._260 | -
O-Succinylbenzoate:CoA ligase (AMP-forming) | ATP + CoA + Succinylbenzoate -> PPi + AMP + H+ + Succinylbenzoyl-CoA | cytosol | 6.2.1.26 | 1598_._290_._peg_._1795 | -
4-(2-carboxyphenyl)-4-oxobutanoyl-CoA dehydratase (cyclizing) | H+ + Succinylbenzoyl-CoA -> H2O + 1,4-Dihydroxy-2-naphthoyl-CoA | cytosol | 4.1.3.36 | 1598_._290_._peg_._1796 | -
S-adenosyl-L-methionine:3-(all-trans-octaprenyl)benzene-1,2-diol 2-O-methyltransferase | S-Adenosyl-L-methionine + 2-Octaprenyl-6-hydroxyphenol -> S-Adenosyl-homocysteine + H+ + 2-Octaprenyl-6-methoxyphenol | cytosol | 2.1.1.222 | - | -
all-trans-octaprenyl-diphosphate:4-hydroxybenzoate 3-octaprenyltransferase | 4-Hydroxybenzoate + Farnesylfarnesylgeraniol -> PPi + H+ + 3-Octaprenyl-4-hydroxybenzoate | cytosol | 2.5.1.-, 2.5.1.39 | - | -
3-octaprenyl-4-hydroxybenzoate carboxy-lyase | H+ + 3-Octaprenyl-4-hydroxybenzoate -> CO2 + 2-Octaprenylphenol | cytosol | 4.1.1.- | - | -
rxn03397_c | S-Adenosyl-L-methionine + 2-Octaprenyl-6-methoxy-1,4-benzoquinone -> S-Adenosyl-homocysteine + H+ + 2-Octaprenyl-3-methyl-6-methoxy-1,4-benzoquinone | cytosol | 2.1.1.201 | - | -
2-Octaprenyl-3-methyl-6-methoxy-1,4-benzoquinone ,NADPH2:oxygen oxidoreductase | NADPH + O2 + H+ + 2-Octaprenyl-3-methyl-6-methoxy-1,4-benzoquinone -> H2O + NADP + 2-Octaprenyl-3-methyl-5-hydroxy-6-methoxy-1,4-benzoquinone | cytosol | 1.14.13.- | - | -
3-demethylubiquinone-9 3-o-methyltransferase | S-Adenosyl-L-methionine + 2-Octaprenyl-3-methyl-5-hydroxy-6-methoxy-1,4-benzoquinone -> S-Adenosyl-homocysteine + H+ + Ubiquinone-8 | cytosol | 2.1.1.64 | - | -

Genes: 1598_._290_._peg_._1409, 1598_._290_._peg_._1461, 1598_._290_._peg_._1983, 1598_._290_._peg_._260, 1598_._290_._peg_._1796, 1598_._290_._peg_._1795

Subsystem: Ubiquinone and other terpenoid-quinone biosynthesis